AGORA2 Klebsiella pneumoniae subsp pneumoniae KPNIH16: ROS detoxification
Organism: Klebsiella pneumoniae subsp pneumoniae KPNIH16
3 reactions and 6 genes.
Reactions are grouped by the subsystem they have in other AGORA2 strains.

reaction | equation | compartment | EC | gene rule | PMID
SPODM: Superoxide Dismutase | 2 H+ + 2 superoxide => Hydrogen peroxide + O2 | cytoplasm | 1.15.1.1 | KPNIH16_RS09295 or KPNIH16_RS11280 or KPNIH16_RS11230 | -
THIORDXi: hydrogen peroxide reductase (thioredoxin) | Hydrogen peroxide + Reduced thioredoxin => 2 H2O + Oxidized thioredoxin | cytoplasm | 1.11.1.7 | KPNIH16_RS06170 | -
r0010: Hydrogen-Peroxide:Hydrogen-Peroxide Oxidoreductase Ec:1.11.1.6 | 2 Hydrogen peroxide => 2 H2O + O2 | cytoplasm | 1.11.1.6 | KPNIH16_RS08955 or KPNIH16_RS08215 or KPNIH16_RS08955 or KPNIH16_RS08215 | -

Genes: KPNIH16_RS09295, KPNIH16_RS11280, KPNIH16_RS11230, KPNIH16_RS06170, KPNIH16_RS08955, KPNIH16_RS08215